One subsystem of 28137.14 (emmamglass/PATHGENN), a genome-scale metabolic model of Prevotella veroralis: 13 reactions and 9 genes.
The model file names no subsystems; reactions are grouped by the subsystem or pathway that their identifiers have in BiGG, VMH, KEGG or MetaCyc, so a group may be only a fragment of its pathway.
Identifiers like pfus:ADJ77_02435 are KEGG genes, often of other species, which seem to stand in for this genome's matching genes.

1. 5-Formyltetrahydrofolate Cyclo-Ligase, EC 6.3.3.2
   ATP + 5-Formyltetrahydrofolate => ADP + Phosphate + 5-10-Methenyltetrahydrofolate  (cytosol)
   Genes: pfus:ADJ77_02435 or lpil:LIP_0154

2. N2-Formyl-N1-(5-phospho-D-ribosyl)glycinamide formyltransferase, EC 2.1.2.2
   N-Formyl-GAR + 2 H+ + Tetrahydrofolate <=> GAR + H2O + 5-10-Methenyltetrahydrofolate  (cytosol)
   Genes: pje:CRM71_10280

3. Methenyltetrahydrofolate Cyclohydrolase, EC 3.5.4.9
   H+ + 10-Formyltetrahydrofolate <=> H2O + 5-10-Methenyltetrahydrofolate  (cytosol)
   Genes: pfus:ADJ77_03680

4. Methylenetetrahydrofolate Dehydrogenase (Nadp+), EC 1.5.1.5
   NADPH + 5-10-Methenyltetrahydrofolate <=> NADP + 5-10-Methylenetetrahydrofolate  (cytosol)
   Genes: pfus:ADJ77_03680

5. RXN-6321, EC 2.1.2.10
   H+ + 5-Formyltetrahydrofolate => H2O + 5-10-Methenyltetrahydrofolate  (cytosol)
   Genes: pfus:ADJ77_08410

6. 10-Formyltetrahydrofolate:L-methionyl-tRNA N-formyltransferase, EC 2.1.2.9
   10-Formyltetrahydrofolate + L-Methionyl-tRNA <=> Tetrahydrofolate + N-Formylmethionyl-tRNA + H+  (cytosol)
   Genes: exm:U719_10860 or pfus:ADJ77_02735

7. 5,6,7,8-Tetrahydrofolate:Nadp+ Oxidoreductase, EC 1.5.1.3
   Folate + 2 NADPH + 2 H+ <=> 2 NADP + Tetrahydrofolate  (cytosol)
   Genes: pmz:HMPREF0659_A6807

8. 5,6,7,8-tetrahydrofolate:NADP+ oxidoreductase, EC 1.5.1.3
   NADP + Tetrahydrofolate <=> NADPH + H+ + Dihydrofolate  (cytosol)
   Genes: pmz:HMPREF0659_A6807

9. Dihydrofolate:NAD+ oxidoreductase, EC 1.5.1.3
   NAD + Dihydrofolate <=> NADH + H+ + Folate  (cytosol)
   Genes: pmz:HMPREF0659_A6807

10. 5,6,7,8-Tetrahydrofolate:NAD+ oxidoreductase, EC 1.5.1.3
   2 NAD + Tetrahydrofolate <=> 2 NADH + 2 H+ + Folate  (cytosol)
   Genes: pmz:HMPREF0659_A6807

11. Dihydrofolate:NADP+ oxidoreductase, EC 1.5.1.3
   NADP + Dihydrofolate <=> NADPH + H+ + Folate  (cytosol)
   Genes: pmz:HMPREF0659_A6807

12. 5,6,7,8-Tetrahydrofolate:NAD+ oxidoreductase, EC 1.5.1.3
   NADH + H+ + Dihydrofolate <=> NAD + Tetrahydrofolate  (cytosol)
   Genes: pmz:HMPREF0659_A6807

13. Formate--Tetrahydrofolate Ligase, EC 6.3.4.3
   ATP + Formate + Tetrahydrofolate <=> ADP + Phosphate + 10-Formyltetrahydrofolate  (cytosol)
   Genes: pmz:HMPREF0659_A6755

Subsystem: One carbon pool by folate